Path2Models BMID000000141795: Cyanoamino acid metabolism
Organism: Thermococcus gammatolerans (strain DSM 15229 / JCM 11827 / EJ3)
3 reactions and 10 genes.
The model assigns no subsystems; reactions are grouped by the KEGG pathway of their KEGG reaction, so a group may be only a fragment of its pathway. Arrows are two-way because the pipeline did not curate directions.

1. 5,10-Methylenetetrahydrofolate:glycine hydroxymethyltransferase (MNXR2619_i), EC 2.1.2.1
   (6R)-5,10-methylenetetrahydrofolate + H2O + glycine <-> L-serine + (6S)-5,6,7,8-tetrahydrofolate  (intracellular)
   Genes: glyA [TGAM_1322] or gcvT [TGAM_0350] or MetaCyc_GHFT_1349_MONOMER
   KEGG R00945

2. L-Asparagine amidohydrolase (MNXR842_i), EC 3.5.1.1, 3.5.1.38, 3.5.5.4
   NH4(+) + L-aspartate(1-) <-> L-asparagine zwitterion + H2O  (intracellular)
   Genes: TGAM_RS07300 [TGAM_1442] or asnB [TGAM_0001] or asnB [TGAM_1938] or TGAM_RS10870 [TGAM_2143] or MetaCyc_GHFT_1441_MONOMER
   KEGG R00485

3. L-aspartate:ammonia ligase (AMP-forming) (MNXR844_i), EC 6.3.1.1, 6.3.5.4
   H(+) + diphosphate(3-) + AMP + L-asparagine zwitterion <-> NH4(+) + ATP + L-aspartate(1-)  (intracellular)
   Genes: asnB [TGAM_0001] or TGAM_RS07300 [TGAM_1442] or asnB [TGAM_1938] or TGAM_RS10870 [TGAM_2143] or MetaCyc_GHFT_2065_MONOMER or MetaCyc_GHFT_1_MONOMER or MetaCyc_GHFT_1981_MONOMER
   KEGG R00483